One subsystem of akk_GCF_023516715.1 (Zhangjyfree/fast-mic-manuscript), a genome-scale metabolic model of an organism or community that the file does not name: 5 reactions and 4 genes.

reaction | equation | compartment | EC | gene rule | PMID
glutamine synthetase, putative | NH3 + ATP + Undecaprenyl-diphospho-N-acetylmuramoyl-(N-acetylglucosamine)-L-alanyl-D-glutamyl-L-lysyl-D-alanyl-D-alanine → Phosphate + H+ + ADP + Undecaprenyl-diphospho-N-acetylmuramoyl-(N-acetylglucosamine)-L-alanyl-D-glutaminyl-L-lysyl-D-alanyl-D-alanine | cytosol | 6.3.1.2 | NZ_JAMGSI010000002_1_1038 or NZ_JAMGSI010000002_1_37 | -
glutamine synthetase, putative | NH3 + ATP + Undecaprenyl-diphospho-N-acetylmuramoyl--N-acetylglucosamine-L-ala-D-glu-meso-2-6-diaminopimeloyl-D-ala-D-ala → Phosphate + H+ + ADP + Undecaprenyl-diphospho-N-acetylmuramoyl-(N-acetylglucosamine)-L-alanyl-D-glutaminyl-meso-2,6-diaminopimeloyl-D-alanyl-D-alanine | cytosol | 6.3.1.2 | NZ_JAMGSI010000002_1_1038 or NZ_JAMGSI010000002_1_37 | -
L-Glutamate:NADP+ oxidoreductase (deaminating) | H2O + NADP + L-Glutamate ⇌ H+ + NH3 + NADPH + 2-Oxoglutarate | cytosol | 1.4.1.3, 1.4.1.4 | NZ_JAMGSI010000002_1_1039 or NZ_JAMGSI010000001_1_721 | -
L-Glutamate:ferredoxin oxidoreductase (transaminating) | 2 H+ + 2-Oxoglutarate + L-Glutamine + 2 Reducedferredoxin → 2 L-Glutamate + 2 Oxidizedferredoxin | cytosol | 1.4.7.1 | NZ_JAMGSI010000002_1_1039 | -
L-Glutamate:ammonia ligase (ADP-forming) | NH3 + ATP + L-Glutamate → Phosphate + H+ + ADP + L-Glutamine | cytosol | 6.3.1.2 | NZ_JAMGSI010000002_1_1038 or NZ_JAMGSI010000002_1_37 | -

Genes: NZ_JAMGSI010000002_1_1039, NZ_JAMGSI010000001_1_721, NZ_JAMGSI010000002_1_1038, NZ_JAMGSI010000002_1_37

Subsystem: ammonia assimilation cycle II